# Quorum sensing - Shewanella sp. Arc9-LZ
KEGG pathway shea02024
Organism: Shewanella sp. Arc9-LZ (Prokaryotes > Bacteria > other Gammaproteobacteria > Shewanella)
Genes are placed on KEGG's reference pathway by orthology. The organism may not use every step.
Class: Cellular Processes > Cellular community - prokaryotes

Quorum sensing (QS) is a regulatory system that allows bacteria to share information about cell density and adjust gene expression accordingly. All QS bacteria produce and release chemical signal molecules called autoinducers (AIs) that increase in concentration as a function of cell density. The most commonly studied AIs belong to one of the following three categories: acylated homoserine lactones, also referred to as AI-1, used by Gram-negative bacteria; peptide signals, used by Gram-positive bacteria; and AI-2, used by both Gram-negative and Gram-positive bacteria. QS can be divided into at least 4 steps: production of AIs by the bacterial cell; release of AIs, either actively or passively, into the surrounding environment; recognition of AIs by specific receptors; and leading to changes in gene regulation once they exceed a threshold concentration. The processes controlled by QS include virulence, competence, conjugation, antibiotic production, motility, sporulation, and biofilm formation.

## Interactions and regulation (reference wiring, genes placed by orthology)
- GUY17_06175 [qseC] activates GUY17_06170 [qseB] by phosphorylation.
- luxS is linked to R-THMF (relation type not given).

## Genes
- luxS (GUY17_05135): (GenBank) S-ribosylhomocysteine lyase [K07173; EC 4.4.1.21]
- hfq (GUY17_17635): (GenBank) RNA chaperone Hfq [K03666]
- GUY17_13285: anthranilate synthase component 1 [K01657; EC 4.1.3.27]
- GUY17_13290: aminodeoxychorismate/anthranilate synthase component II [K01658; EC 4.1.3.27]
- GUY17_12220: 3-deoxy-7-phosphoheptulonate synthase [K01626; EC 2.5.1.54]
- GUY17_15630: 3-deoxy-7-phosphoheptulonate synthase [K01626; EC 2.5.1.54]
- aroG (GUY17_17215): (GenBank) 3-deoxy-7-phosphoheptulonate synthase AroG [K01626; EC 2.5.1.54]
- GUY17_06175: two-component sensor histidine kinase [K07645; EC 2.7.13.3]
- GUY17_06170: response regulator transcription factor [K07666]
- GUY17_01905: AMP-binding protein [K01897; EC 6.2.1.3]
- GUY17_08400: AMP-binding protein [K01897; EC 6.2.1.3]
- fadD (GUY17_09045): (GenBank) long-chain-fatty-acid--CoA ligase FadD [K01897; EC 6.2.1.3]
- GUY17_10865: AMP-binding protein [K01897; EC 6.2.1.3]
- GUY17_16420: AMP-binding protein [K01897; EC 6.2.1.3]
- GUY17_20520: long-chain fatty acid--CoA ligase [K01897; EC 6.2.1.3]
- crp (GUY17_17540): (GenBank) cAMP-activated global transcriptional regulator CRP [K10914]
- ribA (GUY17_07885): (GenBank) GTP cyclohydrolase II [K01497; EC 3.5.4.25]
- ribD (GUY17_05540): (GenBank) bifunctional diaminohydroxyphosphoribosylaminopyrimidine deaminase/5-amino-6-(5-phosphoribosylamino)uracil reductase RibD [K11752; EC 3.5.4.26, 1.1.1.193]
- yidC (GUY17_21090): (GenBank) membrane protein insertase YidC [K03217]
- GUY17_14380: S8 family serine peptidase [K14645; EC 3.4.21.-]
- secE (GUY17_00730): (GenBank) preprotein translocase subunit SecE [K03073]
- secG (GUY17_05320): (GenBank) preprotein translocase subunit SecG [K03075]
- secY (GUY17_00895): (GenBank) preprotein translocase subunit SecY [K03076]
- yajC (GUY17_14430): (GenBank) preprotein translocase subunit YajC [K03210]
- secA (GUY17_19700): (GenBank) preprotein translocase subunit SecA [K03070; EC 7.4.2.8]
- ftsY (GUY17_01480): (GenBank) signal recognition particle-docking protein FtsY [K03110]
- secB (GUY17_20730): (GenBank) protein-export chaperone SecB [K03071]
- GUY17_15655: signal recognition particle protein [K03106; EC 3.6.5.4]
